Metabolic pathways - Rhodococcus opacus B4 (part 11 of 12)
KEGG pathway rop01100
Organism: Rhodococcus opacus B4 (Prokaryotes > Bacteria > Actinomycetota > Rhodococcus)
Genes are placed on KEGG's reference pathway by orthology. The organism may not use every step.

Further reactions:
  Cob(I)alamin <=> Cobamide coenzyme. ATP + Cob(I)alamin <=> Triphosphate + Cobamide coenzyme (R01492, EC 2.5.1.17). Catalysed by cob(I)alamin adenosyltransferase: ROP_11790; cob(I)alamin adenosyltransferase: cobO.
  Deoxycytidine <=> dCMP. dCMP + H2O <=> Deoxycytidine + Orthophosphate (R01664, EC 3.1.3.5). Catalysed by 5'-nucleotidase: nagD.
  Pyridoxal <=> Pyridoxamine. Pyridoxamine + H2O + Oxygen <=> Pyridoxal + Ammonia + Hydrogen peroxide (R01710, EC 1.4.3.5). Catalysed by pyridoxamine 5'-phosphate oxidase: pdxH, ROP_57490.
  Pyridoxal <=> Pyridoxine. Pyridoxine + Oxygen <=> Pyridoxal + Hydrogen peroxide (R01711, EC 1.4.3.5). Catalysed by pyridoxamine 5'-phosphate oxidase: pdxH, ROP_57490.
  (R)-S-Lactoylglutathione <=> (R)-Lactate. (R)-S-Lactoylglutathione + H2O <=> Glutathione + (R)-Lactate (R01736, EC 3.1.2.6). Catalysed by hydroxyacylglutathione hydrolase: ROP_00350, ROP_68820, ROP_pROB01-03280, ROP_pROB01-03310, ROP_pROB01-03370.
  O-Acetyl-L-homoserine <=> L-Homoserine. Acetyl-CoA + L-Homoserine <=> CoA + O-Acetyl-L-homoserine (R01776, EC 2.3.1.31). Catalysed by homoserine O-acetyltransferase/O-succinyltransferase: metX.
  Quinate <=> 3-Dehydroquinate. Quinate + NAD+ <=> 3-Dehydroquinate + NADH + H+ (R01872, EC 1.1.1.24). Catalysed by quinate/shikimate dehydrogenase (NAD+): aroE.
  O-Acetyl-L-homoserine <=> L-Homocysteine. O-Acetyl-L-homoserine + Thiosulfate + Thioredoxin + H+ <=> L-Homocysteine + Sulfite + Thioredoxin disulfide + Acetate (R02026). Catalysed by cystathionine gamma-synthase: metB; O-acetylhomoserine (thiol)-lyase: metY.
  Imidazole-4-acetaldehyde <=> Imidazole-4-acetate. Imidazole-4-acetaldehyde + NAD+ + H2O <=> Imidazole-4-acetate + NADH + H+ (R04065, EC 1.2.1.3). Catalysed by aldehyde dehydrogenase (NAD+): pcd, ROP_17840, ROP_25250, ROP_25550, ROP_28560, ROP_28700, ROP_45020, ROP_45660, ROP_47610, ROP_52320, ROP_71150, ROP_71390, ROP_pROB01-04030, ROP_pROB02-01220.
  N-Methylhistamine <=> Methylimidazole acetaldehyde. N-Methylhistamine + H2O + Oxygen <=> Methylimidazole acetaldehyde + Ammonia + Hydrogen peroxide (R04674, EC 1.4.3.4). Catalysed by monoamine oxidase: ROP_04530, ROP_14410, lao, ROP_28640, ROP_57750.
  Methylimidazole acetaldehyde <=> Methylimidazoleacetic acid. Methylimidazole acetaldehyde + NAD+ + H2O <=> Methylimidazoleacetic acid + NADH + H+ (R04996, EC 1.2.1.5). Catalysed by aldehyde dehydrogenase (NAD(P)+): ROP_14250.
  Nicotinamide-beta-riboside <=> Nicotinamide. Nicotinamide-beta-riboside + Orthophosphate <=> Nicotinamide + alpha-D-Ribose 1-phosphate (R02294, EC 2.4.2.1). Catalysed by purine-nucleoside phosphorylase: punA.
  Nicotinamide-beta-riboside <=> Nicotinamide D-ribonucleotide. Nicotinamide D-ribonucleotide + H2O <=> Nicotinamide-beta-riboside + Orthophosphate (R02323, EC 3.1.3.5). Catalysed by 5'-nucleotidase: nagD.
  Nicotinamide D-ribonucleotide <=> NAD+. NAD+ + H2O <=> AMP + Nicotinamide D-ribonucleotide (R00103, EC 3.6.1.22, 3.6.1.9). Catalysed by NAD+ diphosphatase: nudC; nucleoside triphosphate diphosphatase: ROP_58250.
  Nicotinamide D-ribonucleotide <=> NAD+. ATP + Nicotinamide D-ribonucleotide <=> Diphosphate + NAD+ (R00137, EC 2.7.7.1, 2.7.7.18). Catalysed by nicotinate-nucleotide adenylyltransferase: nadD; HTH-type transcriptional regulator, transcriptional repressor of NAD biosynthesis genes: ROP_15930.
  Nicotinamide D-ribonucleotide <=> Nicotinate D-ribonucleotide. Nicotinamide D-ribonucleotide + H2O <=> Nicotinate D-ribonucleotide + Ammonia (R02322, EC 3.5.1.42). Catalysed by nicotinamide-nucleotide amidase: ROP_31910, ROP_55820, ROP_67410.
  Nicotinamide-beta-riboside <=> Nicotinamide D-ribonucleotide. ATP + Nicotinamide-beta-riboside <=> ADP + Nicotinamide D-ribonucleotide (R02324, EC 2.7.1.22). Catalysed by HTH-type transcriptional regulator, transcriptional repressor of NAD biosynthesis genes: ROP_15930.
  2-Dehydro-3-deoxy-L-rhamnonate <=> 2,4-Diketo-3-deoxy-L-fuconate. 2-Dehydro-3-deoxy-L-rhamnonate + NAD+ <=> 2,4-Diketo-3-deoxy-L-fuconate + NADH + H+ (R11339, EC 1.1.1.401). Catalysed by 2-dehydro-3-deoxy-L-rhamnonate dehydrogenase (NAD+): ROP_15410.
  2,4-Diketo-3-deoxy-L-fuconate <=> (S)-Lactate. 2,4-Diketo-3-deoxy-L-fuconate + H2O <=> (S)-Lactate + Pyruvate (R10691, EC 3.7.1.26). Catalysed by 2,4-didehydro-3-deoxy-L-rhamnonate hydrolase: ROP_27320.
  Deoxycytidine <=> Deoxyuridine. Deoxycytidine + H2O <=> Deoxyuridine + Ammonia (R02485, EC 3.5.4.5). Catalysed by cytidine deaminase: cdd.
  Deoxyuridine <=> dUMP. dUMP + H2O <=> Deoxyuridine + Orthophosphate (R02102, EC 3.1.3.5). Catalysed by 5'-nucleotidase: nagD.
  Deoxyuridine <=> Uracil. Deoxyuridine + Orthophosphate <=> Uracil + 2-Deoxy-D-ribose 1-phosphate (R02484, EC 2.4.2.4, 2.4.2.1). Catalysed by thymidine phosphorylase: pdp; purine-nucleoside phosphorylase: punA.
  beta-D-Fructose 6-phosphate <=> alpha-D-Glucose 6-phosphate. alpha-D-Glucose 6-phosphate <=> beta-D-Fructose 6-phosphate (R02740, EC 5.3.1.9). Catalysed by glucose-6-phosphate isomerase: pgi.
  2-Deoxy-D-ribose 5-phosphate <=> D-Glyceraldehyde 3-phosphate. 2-Deoxy-D-ribose 5-phosphate <=> D-Glyceraldehyde 3-phosphate + Acetaldehyde (R01066, EC 4.1.2.4). Catalysed by deoxyribose-phosphate aldolase: deoC (ROP_17650).
  2-Deoxy-D-ribose 5-phosphate <=> Deoxyribose. 2-Deoxy-D-ribose 5-phosphate + ADP <=> Deoxyribose + ATP (R02750, EC 2.7.1.15). Catalysed by ribokinase: rbsK.
  3-Oxoacyl-[acyl-carrier protein] <=> (3R)-3-Hydroxyacyl-[acyl-carrier protein]. (3R)-3-Hydroxyacyl-[acyl-carrier protein] + NADP+ <=> 3-Oxoacyl-[acyl-carrier protein] + NADPH + H+ (R02767, EC 1.1.1.100). Catalysed by 3-oxoacyl-[acyl-carrier protein] reductase: ROP_13210, ROP_17920, ROP_20510, fabG, ROP_23660, ROP_25690, ROP_26930, ROP_34230, ROP_43960, ROP_45420, ROP_45820, ROP_48640, ROP_49750, ROP_52490, ROP_pROB02-01890.
  UDP-N-acetylmuramoyl-L-alanine <=> UDP-N-acetylmuramoyl-L-alanyl-D-glutamate. ATP + UDP-N-acetylmuramoyl-L-alanine + D-Glutamate <=> ADP + Orthophosphate + UDP-N-acetylmuramoyl-L-alanyl-D-glutamate (R02783, EC 6.3.2.9). Catalysed by UDP-N-acetylmuramoylalanine--D-glutamate ligase: murD (ROP_08180).
  UDP-N-acetylmuramoyl-L-alanyl-gamma-D-glutamyl-L-lysine <=> UDPMurNAc(oyl-L-Ala-D-gamma-Glu-L-Lys-D-Ala-D-Ala). ATP + UDP-N-acetylmuramoyl-L-alanyl-gamma-D-glutamyl-L-lysine + D-Alanyl-D-alanine <=> ADP + Orthophosphate + UDPMurNAc(oyl-L-Ala-D-gamma-Glu-L-Lys-D-Ala-D-Ala) (R04573, EC 6.3.2.10). Catalysed by UDP-N-acetylmuramoyl-tripeptide--D-alanyl-D-alanine ligase: murF.
  UDPMurNAc(oyl-L-Ala-D-gamma-Glu-L-Lys-D-Ala-D-Ala) <=> MurAc(oyl-L-Ala-D-gamma-Glu-L-Lys-D-Ala-D-Ala)-diphospho-undecaprenol. UDPMurNAc(oyl-L-Ala-D-gamma-Glu-L-Lys-D-Ala-D-Ala) + di-trans,poly-cis-Undecaprenyl phosphate <=> UMP + MurAc(oyl-L-Ala-D-gamma-Glu-L-Lys-D-Ala-D-Ala)-diphospho-undecaprenol (R05629, EC 2.7.8.13). Catalysed by phospho-N-acetylmuramoyl-pentapeptide-transferase: mraY.
  MurAc(oyl-L-Ala-D-gamma-Glu-L-Lys-D-Ala-D-Ala)-diphospho-undecaprenol <=> Undecaprenyl-diphospho-N-acetylmuramoyl-(N-acetylglucosamine)-L-alanyl-gamma-D-glutamyl-L-lysyl-D-alanyl-D-alanine. MurAc(oyl-L-Ala-D-gamma-Glu-L-Lys-D-Ala-D-Ala)-diphospho-undecaprenol + UDP-N-acetyl-alpha-D-glucosamine <=> Undecaprenyl-diphospho-N-acetylmuramoyl-(N-acetylglucosamine)-L-alanyl-gamma-D-glutamyl-L-lysyl-D-alanyl-D-alanine + UDP (R05662, EC 2.4.1.227). Catalysed by UDP-N-acetylglucosamine--N-acetylmuramyl-(pentapeptide) pyrophosphoryl-undecaprenol N-acetylglucosamine transferase: murG.
  Undecaprenyl-diphospho-N-acetylmuramoyl-(N-acetylglucosamine)-L-alanyl-gamma-D-glutamyl-L-lysyl-D-alanyl-D-alanine <=> Undecaprenyl-diphospho-N-acetylmuramoyl-(N-acetylglucosamine)-L-alanyl-D-isoglutaminyl-L-lysyl-D-alanyl-D-alanine. ATP + Undecaprenyl-diphospho-N-acetylmuramoyl-(N-acetylglucosamine)-L-alanyl-gamma-D-glutamyl-L-lysyl-D-alanyl-D-alanine + Ammonia <=> ADP + Orthophosphate + Undecaprenyl-diphospho-N-acetylmuramoyl-(N-acetylglucosamine)-L-alanyl-D-isoglutaminyl-L-lysyl-D-alanyl-D-alanine (R05030, EC 6.3.5.13). Catalysed by lipid II isoglutaminyl synthase (glutamine-hydrolysing): ROP_41440; lipid II isoglutaminyl synthase (glutamine-hydrolysing): ROP_41450.
  XTP <=> Xanthosine 5'-phosphate. XTP + H2O <=> Xanthosine 5'-phosphate + Diphosphate (R02720, EC 3.6.1.66). Catalysed by XTP/dITP diphosphohydrolase: ROP_11400.
  5-Hydroxyindoleacetaldehyde <=> Serotonin. Serotonin + H2O + Oxygen <=> 5-Hydroxyindoleacetaldehyde + Ammonia + Hydrogen peroxide (R02908, EC 1.4.3.4). Catalysed by monoamine oxidase: ROP_04530, ROP_14410, lao, ROP_28640, ROP_57750.
  Pantetheine <=> Pantetheine 4'-phosphate. ATP + Pantetheine <=> ADP + Pantetheine 4'-phosphate (R02971, EC 2.7.1.33). Catalysed by type I pantothenate kinase: coaA; type III pantothenate kinase: ROP_43330.
  Reduced coenzyme F420 <=> Coenzyme F420. Coenzyme F420 + Hydrogen <=> Reduced coenzyme F420 (R03025, EC 1.12.98.1). Catalysed by coenzyme F420 hydrogenase subunit beta: ROP_54820.
  UDP-N-acetylmuramoyl-L-alanine <=> UDP-N-acetylmuramate. ATP + UDP-N-acetylmuramate + L-Alanine <=> ADP + Orthophosphate + UDP-N-acetylmuramoyl-L-alanine (R03193, EC 6.3.2.8). Catalysed by UDP-N-acetylmuramate--alanine ligase: murC (ROP_08150).
  O-Acetyl-L-homoserine <=> L-Cystathionine. O-Acetyl-L-homoserine + L-Cysteine <=> L-Cystathionine + Acetate (R03217, EC 2.5.1.48). Catalysed by cystathionine gamma-synthase: metB.
  4-Trimethylammoniobutanal <=> 4-Trimethylammoniobutanoate. 4-Trimethylammoniobutanal + NAD+ + H2O <=> 4-Trimethylammoniobutanoate + NADH + H+ (R03283, EC 1.2.1.3). Catalysed by aldehyde dehydrogenase (NAD+): pcd, ROP_17840, ROP_25250, ROP_25550, ROP_28560, ROP_28700, ROP_45020, ROP_45660, ROP_47610, ROP_52320, ROP_71150, ROP_71390, ROP_pROB01-04030, ROP_pROB02-01220.
  3-Hydroxyphenylacetate <=> 3,4-Dihydroxyphenylacetate. 3-Hydroxyphenylacetate + Oxygen + NADH + H+ <=> 3,4-Dihydroxyphenylacetate + NAD+ + H2O (R03299, EC 1.14.14.9). Catalysed by 4-hydroxyphenylacetate 3-monooxygenase: ROP_14550, ROP_20940, ROP_22410, nphA1, hpaB; flavin reductase (NADH): hpaC.
  2-Carboxy-2,5-dihydro-5-oxofuran-2-acetate <=> 3-Carboxy-cis,cis-muconate (R03307, EC 5.5.1.2). Catalysed by 3-carboxy-cis,cis-muconate cycloisomerase: pcaB (ROP_10530).
  3-Carboxy-cis,cis-muconate <=> 3,4-Dihydroxybenzoate. 3,4-Dihydroxybenzoate + Oxygen <=> 3-Carboxy-cis,cis-muconate (R01631, EC 1.13.11.3). Catalysed by protocatechuate 3,4-dioxygenase, alpha subunit: pcaG (ROP_10520); protocatechuate 3,4-dioxygenase, beta subunit: pcaH (ROP_10510).
  3-(2,3-Dihydroxyphenyl)propanoate <=> 2-Hydroxy-6-oxonona-2,4-diene-1,9-dioate. 3-(2,3-Dihydroxyphenyl)propanoate + Oxygen <=> 2-Hydroxy-6-oxonona-2,4-diene-1,9-dioate (R04376, EC 1.13.11.16). Catalysed by 2,3-dihydroxyphenylpropionate 1,2-dioxygenase: ROP_70940, nimB.
  2-Carboxy-2,5-dihydro-5-oxofuran-2-acetate <=> 2-Oxo-2,3-dihydrofuran-5-acetate. 2-Carboxy-2,5-dihydro-5-oxofuran-2-acetate <=> 2-Oxo-2,3-dihydrofuran-5-acetate + CO2 (R03470, EC 4.1.1.44). Catalysed by 4-carboxymuconolactone decarboxylase: ROP_22740, ROP_47580; 3-oxoadipate enol-lactonase / 4-carboxymuconolactone decarboxylase: pcaL.
  Carbamate <=> Carbamoyl phosphate. ATP + Carbamate <=> ADP + Carbamoyl phosphate (R01395, EC 6.3.5.5). Catalysed by carbamoyl-phosphate synthase large subunit: carB; carbamoyl-phosphate synthase small subunit: carA.
  D-Allose 6-phosphate <=> D-Allulose 6-phosphate (R09030, EC 5.3.1.6). Catalysed by ribose 5-phosphate isomerase B: rpiB.
  L-Selenocysteine <=> L-Alanine + Hydrogen selenide. L-Selenocysteine + Reduced acceptor <=> Hydrogen selenide + L-Alanine + Acceptor (R03599, EC 4.4.1.16). Catalysed by cysteine desulfurase / selenocysteine lyase: ROP_57680, sufS (ROP_69870).
  Aminoacetone <=> Methylglyoxal. Aminoacetone + H2O + Oxygen <=> Methylglyoxal + Ammonia + Hydrogen peroxide (R02529, EC 1.4.3.21, 1.4.3.4). Catalysed by monoamine oxidase: ROP_04530, ROP_14410, lao, ROP_28640, ROP_57750; primary-amine oxidase: ROP_23340, ROP_25580, ROP_56620.
  Phylloquinone <=> Phylloquinol. Phylloquinone + NADH + H+ <=> Phylloquinol + NAD+ (R03816, EC 1.6.5.2). Catalysed by NAD(P)H dehydrogenase (quinone): ROP_64130; NAD(P)H dehydrogenase (quinone): ROP_18550, ROP_32780, ROP_35570.
  Glutaminyl-tRNA <=> L-Glutamyl-tRNA(Gln). Glutaminyl-tRNA + L-Glutamate + Orthophosphate + ADP <=> L-Glutamyl-tRNA(Gln) + L-Glutamine + ATP + H2O (R03905, EC 6.3.5.7). Catalysed by aspartyl-tRNA(Asn)/glutamyl-tRNA(Gln) amidotransferase subunit A: ROP_41300, ROP_44880, gatA (ROP_65270), ROP_71190; aspartyl-tRNA(Asn)/glutamyl-tRNA(Gln) amidotransferase subunit B: gatB (ROP_65330); aspartyl-tRNA(Asn)/glutamyl-tRNA(Gln) amidotransferase subunit C: gatC (ROP_65260).
  2-Hydroxyglutarate <=> 2-Hydroxyglutaryl-CoA. Acetyl-CoA + 2-Hydroxyglutarate <=> Acetate + 2-Hydroxyglutaryl-CoA (R04000, EC 2.8.3.12). Catalysed by glutaconate CoA-transferase, subunit A: catI (ROP_42580), ROP_pROB02-01460; glutaconate CoA-transferase, subunit B: catJ (ROP_42590), ROP_pROB02-01470.
  3-Hydroxyisovaleryl-CoA <=> 3-Methylcrotonyl-CoA. 3-Hydroxyisovaleryl-CoA <=> 3-Methylcrotonyl-CoA + H2O (R04137, EC 4.2.1.17). Catalysed by enoyl-CoA hydratase: echA, ROP_65060; 3-hydroxyacyl-CoA dehydrogenase / enoyl-CoA hydratase / 3-hydroxybutyryl-CoA epimerase: fadB.
  alpha-D-Galactosyl-(1->4)-beta-D-galactosyl-(1->4)-beta-D-glucosyl-(1<->1)-ceramide <=> Lactosylceramide. alpha-D-Galactosyl-(1->4)-beta-D-galactosyl-(1->4)-beta-D-glucosyl-(1<->1)-ceramide + H2O <=> D-Galactose + Lactosylceramide (R03618, EC 3.2.1.22). Catalysed by alpha-galactosidase: aga.
  (2S,3S)-3-Hydroxy-2-methylbutanoyl-CoA <=> 2-Methylacetoacetyl-CoA. (2S,3S)-3-Hydroxy-2-methylbutanoyl-CoA + NAD+ <=> 2-Methylacetoacetyl-CoA + NADH + H+ (R04203, EC 1.1.1.35). Catalysed by 3-hydroxyacyl-CoA dehydrogenase / enoyl-CoA hydratase / 3-hydroxybutyryl-CoA epimerase: fadB.
  (2S,3S)-3-Hydroxy-2-methylbutanoyl-CoA <=> 2-Methylbut-2-enoyl-CoA. (2S,3S)-3-Hydroxy-2-methylbutanoyl-CoA <=> 2-Methylbut-2-enoyl-CoA + H2O (R04204, EC 4.2.1.17). Catalysed by enoyl-CoA hydratase: echA, ROP_65060; 3-hydroxyacyl-CoA dehydrogenase / enoyl-CoA hydratase / 3-hydroxybutyryl-CoA epimerase: fadB.
  2-Methylbut-2-enoyl-CoA <=> (S)-2-Methylbutanoyl-CoA. (S)-2-Methylbutanoyl-CoA + Acceptor <=> 2-Methylbut-2-enoyl-CoA + Reduced acceptor (R03172, EC 1.3.8.5, 1.3.8.7). Catalysed by acyl-CoA dehydrogenase: ROP_12100, fadE, ROP_20530, ROP_30710, ROP_31140, ROP_34110, ROP_38350, ROP_46100, ROP_48460, ROP_58190, ROP_59580, ROP_66650, ROP_71350, ROP_71810; short-chain 2-methylacyl-CoA dehydrogenase: fadE.
  4-Hydroxyphenylethanol <=> 4-Hydroxyphenylacetaldehyde. 4-Hydroxyphenylethanol + NAD+ <=> 4-Hydroxyphenylacetaldehyde + NADH + H+ (R04304, EC 1.1.1.90). Catalysed by aryl-alcohol dehydrogenase: adhA, ROP_46940, adhB.
  O-1-Alk-1-enyl-2-acyl-sn-glycero-3-phosphoethanolamine <=> 1-Alkenyl-2-acylglycerol. O-1-Alk-1-enyl-2-acyl-sn-glycero-3-phosphoethanolamine + H2O <=> 1-Alkenyl-2-acylglycerol + Ethanolamine phosphate (R07381, EC 3.1.4.3). Catalysed by phospholipase C: plc.
  4-Carboxy-4-hydroxy-2-oxoadipate <=> (1E)-4-Oxobut-1-ene-1,2,4-tricarboxylate. 4-Carboxy-4-hydroxy-2-oxoadipate <=> (1E)-4-Oxobut-1-ene-1,2,4-tricarboxylate + H2O (R04478, EC 4.2.1.83). Catalysed by 4-oxalmesaconate hydratase: ROP_37240.
  3-(3-Hydroxyphenyl)propanoic acid <=> 3-(2,3-Dihydroxyphenyl)propanoate. 3-(3-Hydroxyphenyl)propanoic acid + Oxygen + NADH + H+ <=> 3-(2,3-Dihydroxyphenyl)propanoate + H2O + NAD+ (R06786, EC 1.14.13.127). Catalysed by 3-(3-hydroxy-phenyl)propionate hydroxylase: ROP_15300, ROP_33340, ROP_70970.
  Phenylpropanoate <=> cis-3-(Carboxy-ethyl)-3,5-cyclo-hexadiene-1,2-diol. Phenylpropanoate + Oxygen + NADH + H+ <=> cis-3-(Carboxy-ethyl)-3,5-cyclo-hexadiene-1,2-diol + NAD+ (R06782, EC 1.14.12.19). Catalysed by 3-phenylpropionate/trans-cinnamate dioxygenase ferredoxin reductase component: ROP_00740, ROP_10950, ROP_14900, rubB, ROP_33130, ROP_42790, ROP_45680, thcD, ROP_70800; 3-phenylpropionate/trans-cinnamate dioxygenase ferredoxin component: ROP_42810, ROP_70810.
  5-Hydroxyindoleacetaldehyde <=> 5-Hydroxyindoleacetate. 5-Hydroxyindoleacetaldehyde + NAD+ + H2O <=> 5-Hydroxyindoleacetate + H+ + NADH (R04903, EC 1.2.1.3). Catalysed by aldehyde dehydrogenase (NAD+): pcd, ROP_17840, ROP_25250, ROP_25550, ROP_28560, ROP_28700, ROP_45020, ROP_45660, ROP_47610, ROP_52320, ROP_71150, ROP_71390, ROP_pROB01-04030, ROP_pROB02-01220.
  5-Hydroxykynurenamine <=> 4,6-Dihydroxyquinoline. 5-Hydroxykynurenamine + H2O + Oxygen <=> 4,6-Dihydroxyquinoline + Ammonia + Hydrogen peroxide + H2O (R04908, EC 1.4.3.4). Catalysed by monoamine oxidase: ROP_04530, ROP_14410, lao, ROP_28640, ROP_57750.
  Se-Methyl-L-selenocysteine <=> Methaneselenol. Se-Methyl-L-selenocysteine + H2O <=> Pyruvate + Ammonia + Methaneselenol (R09366, EC 4.4.1.1). Catalysed by cystathionine gamma-lyase: ROP_65570.
  L-Selenocysteine <=> L-Selenocystathionine. O-Phosphorylhomoserine + L-Selenocysteine <=> L-Selenocystathionine + Orthophosphate (R04944, EC 2.5.1.48). Catalysed by cystathionine gamma-synthase: metB.
  Selenohomocysteine <=> L-Selenomethionine. Selenohomocysteine + 5-Methyltetrahydropteroyltri-L-glutamate <=> L-Selenomethionine + Tetrahydropteroyltri-L-glutamate (R09365, EC 2.1.1.13, 2.1.1.14). Catalysed by 5-methyltetrahydrofolate--homocysteine methyltransferase: metH; 5-methyltetrahydropteroyltriglutamate--homocysteine methyltransferase: metE, ROP_30410.
  L-Selenomethionine <=> Methaneselenol. L-Selenomethionine + H2O <=> Methaneselenol + Ammonia + 2-Oxobutanoate (R04770, EC 4.4.1.1, 4.4.1.11). Catalysed by cystathionine gamma-lyase: ROP_65570; methionine-gamma-lyase: ROP_72220.
  L-Selenomethionine <=> Selenomethionyl-tRNA(Met). ATP + L-Selenomethionine + tRNA(Met) <=> AMP + Diphosphate + Selenomethionyl-tRNA(Met) (R04773, EC 6.1.1.10). Catalysed by methionyl-tRNA synthetase: metG (ROP_57250).
  L-Selenocysteine <=> L-Selenocystathionine. O-Succinyl-L-homoserine + L-Selenocysteine <=> L-Selenocystathionine + Succinate (R04946, EC 2.5.1.48). Catalysed by cystathionine gamma-synthase: metB.
  trans-3-Chloroacrylic acid <=> trans-3-Chloroallyl aldehyde. trans-3-Chloroallyl aldehyde + H2O <=> trans-3-Chloroacrylic acid + 2 H+ (R05237, EC 1.2.1.3). Catalysed by aldehyde dehydrogenase (NAD+): pcd, ROP_17840, ROP_25250, ROP_25550, ROP_28560, ROP_28700, ROP_45020, ROP_45660, ROP_47610, ROP_52320, ROP_71150, ROP_71390, ROP_pROB01-04030, ROP_pROB02-01220.
  trans-3-Chloroallyl aldehyde <=> trans-3-Chloro-2-propene-1-ol. trans-3-Chloro-2-propene-1-ol + NAD+ <=> trans-3-Chloroallyl aldehyde + NADH + H+ (R05233, EC 1.1.1.1). Catalysed by alcohol dehydrogenase: adh; S-(hydroxymethyl)glutathione dehydrogenase / alcohol dehydrogenase: ROP_01120, ROP_09280, ROP_30230, ROP_pROB02-01230; alcohol dehydrogenase, propanol-preferring: ROP_18670, ROP_46300, adh.
  cis-3-Chloroacrylic acid <=> cis-3-Chloroallyl aldehyde. cis-3-Chloroallyl aldehyde + H2O <=> cis-3-Chloroacrylic acid + 2 H+ (R05238, EC 1.2.1.3). Catalysed by aldehyde dehydrogenase (NAD+): pcd, ROP_17840, ROP_25250, ROP_25550, ROP_28560, ROP_28700, ROP_45020, ROP_45660, ROP_47610, ROP_52320, ROP_71150, ROP_71390, ROP_pROB01-04030, ROP_pROB02-01220.
  cis-3-Chloroallyl aldehyde <=> cis-3-Chloro-2-propene-1-ol. cis-3-Chloro-2-propene-1-ol + NAD+ <=> cis-3-Chloroallyl aldehyde + NADH + H+ (R05234, EC 1.1.1.1). Catalysed by alcohol dehydrogenase: adh; S-(hydroxymethyl)glutathione dehydrogenase / alcohol dehydrogenase: ROP_01120, ROP_09280, ROP_30230, ROP_pROB02-01230; alcohol dehydrogenase, propanol-preferring: ROP_18670, ROP_46300, adh.
  Chloroacetic acid <=> Chloroacetaldehyde. Chloroacetaldehyde + NAD+ + H2O <=> Chloroacetic acid + NADH + H+ (R05286, EC 1.2.1.3). Catalysed by aldehyde dehydrogenase (NAD+): pcd, ROP_17840, ROP_25250, ROP_25550, ROP_28560, ROP_28700, ROP_45020, ROP_45660, ROP_47610, ROP_52320, ROP_71150, ROP_71390, ROP_pROB01-04030, ROP_pROB02-01220.
  Chloroacetic acid <=> Glycolate. Chloroacetic acid + H2O <=> Glycolate + Hydrochloric acid (R05287, EC 3.8.1.2). Catalysed by 2-haloacid dehalogenase: ROP_03560, ROP_34420, ROP_pROB01-03120.
  Adipate semialdehyde <=> Adipate. Adipate semialdehyde + NADP+ + H2O <=> Adipate + NADPH + H+ (R05099, EC 1.2.1.4). Catalysed by NADP-dependent aldehyde dehydrogenase: ROP_04960, ROP_33690.
  Adipyl-CoA <=> 5-Carboxy-2-pentenoyl-CoA. Adipyl-CoA + FAD <=> 5-Carboxy-2-pentenoyl-CoA + FADH2 (R06943, EC 1.3.99.-). Catalysed by acyl-CoA dehydrogenase: fadE (ROP_26250), fadE (ROP_27220).
  2-Chloromaleylacetate <=> 2-Maleylacetate. 2-Chloromaleylacetate + NADH <=> 2-Maleylacetate + NAD+ + Cl- (R05355, EC 1.3.1.32). Catalysed by maleylacetate reductase: macA.
  cis-2-Chloro-4-carboxymethylenebut-2-en-1,4-olide <=> 2-Chloromaleylacetate. cis-2-Chloro-4-carboxymethylenebut-2-en-1,4-olide + H2O <=> 2-Chloromaleylacetate (R05511, EC 3.1.1.45). Catalysed by carboxymethylenebutenolidase: ROP_14570, ROP_19800, ROP_35450, ROP_40040.
  4-Chlorophenol <=> 4-Chlorocatechol. 4-Chlorophenol + Oxygen + NADPH + H+ <=> 4-Chlorocatechol + NADP+ + H2O (R05441, EC 1.14.13.20). Catalysed by 2,4-dichlorophenol 6-monooxygenase: ROP_46190.
  4-Chlorocatechol <=> 5-Chloro-2-hydroxymuconic semialdehyde. 4-Chlorocatechol + Oxygen <=> 5-Chloro-2-hydroxymuconic semialdehyde (R05406, EC 1.13.11.2). Catalysed by catechol 2,3-dioxygenase: ROP_pROB02-01870.
  Cobalt-precorrin 3 <=> Cobalt-precorrin 4. Cobalt-precorrin 3 + S-Adenosyl-L-methionine <=> Cobalt-precorrin 4 + S-Adenosyl-L-homocysteine (R05809, EC 2.1.1.131). Catalysed by precorrin-2 C20-methyltransferase / precorrin-3B C17-methyltransferase: cobIJ.
  (R,R)-Tartaric acid <=> 2-Hydroxy-3-oxosuccinate. (R,R)-Tartaric acid + NAD+ <=> 2-Hydroxy-3-oxosuccinate + NADH + H+ (R06180, EC 1.1.1.93). Catalysed by tartrate dehydrogenase/decarboxylase / D-malate dehydrogenase: ROP_48970.
  4'-Hydroxyacetophenone <=> 4-Hydroxyphenyl acetate. 4'-Hydroxyacetophenone + NADPH + H+ + Oxygen <=> 4-Hydroxyphenyl acetate + NADP+ + H2O (R06892, EC 1.14.13.84). Catalysed by 4-hydroxyacetophenone monooxygenase: ROP_25260.
  2-Fluorobenzoate <=> 2-Fluorocyclohexadiene-cis,cis-1,2-diol-1-carboxylate. 2-Fluorobenzoate + NADH + H+ + Oxygen <=> 2-Fluorocyclohexadiene-cis,cis-1,2-diol-1-carboxylate + NAD+ (R08100, EC 1.14.12.10). Catalysed by benzoate/toluate 1,2-dioxygenase subunit alpha: benA; benzoate/toluate 1,2-dioxygenase subunit beta: benB; benzoate/toluate 1,2-dioxygenase reductase component: benC.
  3-Fluorobenzoate <=> 5-Fluorocyclohexadiene-cis,cis-1,2-diol-1-carboxylate. 3-Fluorobenzoate + NADH + H+ + Oxygen <=> 5-Fluorocyclohexadiene-cis,cis-1,2-diol-1-carboxylate + NAD+ (R08109, EC 1.14.12.10). Catalysed by benzoate/toluate 1,2-dioxygenase subunit alpha: benA; benzoate/toluate 1,2-dioxygenase subunit beta: benB; benzoate/toluate 1,2-dioxygenase reductase component: benC.
  5-Fluorocyclohexadiene-cis,cis-1,2-diol-1-carboxylate <=> 4-Fluorocatechol. 5-Fluorocyclohexadiene-cis,cis-1,2-diol-1-carboxylate + NAD+ <=> 4-Fluorocatechol + NADH + CO2 + H+ (R08112, EC 1.3.1.25). Catalysed by dihydroxycyclohexadiene carboxylate dehydrogenase: benD.
  4-Fluorocatechol <=> 3-Fluoro-cis,cis-muconate. 4-Fluorocatechol + Oxygen <=> 3-Fluoro-cis,cis-muconate (R08115, EC 1.13.11.1). Catalysed by catechol 1,2-dioxygenase: catA.
  3-Fluoro-cis,cis-muconate <=> 4-Fluoromuconolactone (R08116, EC 5.5.1.1). Catalysed by muconate cycloisomerase: catB.
  4-Fluoromuconolactone <=> 2-Maleylacetate. 4-Fluoromuconolactone + H2O <=> 2-Maleylacetate + Hydrofluoric acid (R08121, EC 3.1.1.45). Catalysed by carboxymethylenebutenolidase: ROP_14570, ROP_19800, ROP_35450, ROP_40040.
  4-Fluorobenzoate <=> 4-Fluorocyclohexadiene-cis,cis-1,2-diol-1-carboxylate. 4-Fluorobenzoate + NADH + H+ + Oxygen <=> 4-Fluorocyclohexadiene-cis,cis-1,2-diol-1-carboxylate + NAD+ (R08110, EC 1.14.12.10). Catalysed by benzoate/toluate 1,2-dioxygenase subunit alpha: benA; benzoate/toluate 1,2-dioxygenase subunit beta: benB; benzoate/toluate 1,2-dioxygenase reductase component: benC.
  4-Fluorocyclohexadiene-cis,cis-1,2-diol-1-carboxylate <=> 4-Fluorocatechol. 4-Fluorocyclohexadiene-cis,cis-1,2-diol-1-carboxylate + NAD+ <=> 4-Fluorocatechol + NADH + CO2 + H+ (R08113, EC 1.3.1.25). Catalysed by dihydroxycyclohexadiene carboxylate dehydrogenase: benD.
  FADH2 <=> FAD. FADH2 + NAD+ <=> FAD + NADH + H+ (R09748, EC 1.5.1.36). Catalysed by flavin reductase (NADH): hpaC.
  Reduced riboflavin <=> Riboflavin. Reduced riboflavin + NAD+ <=> Riboflavin + NADH + H+ (R09750, EC 1.5.1.36). Catalysed by flavin reductase (NADH): hpaC.
  1D-chiro-Inositol <=> 1-Keto-D-chiro-inositol. 1D-chiro-Inositol + NAD+ <=> 1-Keto-D-chiro-inositol + NADH + H+ (R09951, EC 1.1.1.369). Catalysed by myo-inositol 2-dehydrogenase / D-chiro-inositol 1-dehydrogenase: idh, ROP_53120.
  Linamarin <=> Acetone cyanohydrin. Linamarin + H2O <=> Acetone cyanohydrin + beta-D-Glucose (R10040, EC 3.2.1.21). Catalysed by beta-glucosidase: ROP_07590.
  Biotin sulfoxide <=> Biotin. Biotin sulfoxide + NADPH + H+ <=> Biotin + NADP+ + H2O (R10127, EC 1.-.-.-). Catalysed by biotin/methionine sulfoxide reductase: bisC (ROP_68460).
  (S)-2-Aminobutanoate <=> 2-Oxobutanoate. (S)-2-Aminobutanoate + 2-Oxoglutarate <=> 2-Oxobutanoate + L-Glutamate (R10991, EC 2.6.1.42). Catalysed by branched-chain amino acid aminotransferase: ilvE, ROP_43590.
  (S)-2-Aminobutanoate <=> gamma-L-Glutamyl-L-2-aminobutyrate. ATP + L-Glutamate + (S)-2-Aminobutanoate <=> ADP + Orthophosphate + gamma-L-Glutamyl-L-2-aminobutyrate (R10993, EC 6.3.2.2). Catalysed by glutamate---cysteine ligase: gshA.
  Triacylated phosphatidyl-myo-inositol tetramannoside <=> Triacylated phosphatidyl-myo-inositol pentamannoside. beta-D-Mannosylphosphodecaprenol + Triacylated phosphatidyl-myo-inositol tetramannoside <=> Decaprenol phosphate + Triacylated phosphatidyl-myo-inositol pentamannoside (R11997, EC 2.4.1.-). Catalysed by alpha-1,2-mannosyltransferase: pimE (ROP_59900).
  Bilirubin <=> Biliverdin. Bilirubin + Oxidised coenzyme F420-(gamma-Glu)n <=> Biliverdin + Reduced coenzyme F420-(gamma-Glu)n (R12481, EC 1.3.98.-). Catalysed by F420H(2)-dependent biliverdin reductase: ROP_05680.
  Daidzin <=> Daidzein. Daidzin + H2O <=> Daidzein + beta-D-Glucose (R13051, EC 3.2.1.21). Catalysed by beta-glucosidase: ROP_07590.
  2-Aminoethylphosphonate <=> Phosphonoacetaldehyde. 2-Aminoethylphosphonate + Oxygen + H2O <=> Phosphonoacetaldehyde + Ammonia + Hydrogen peroxide (R13389, EC 1.5.3.27). Catalysed by 2-(methylaminoethyl)phosphonate oxidase: ROP_34060.

Other genes on the map:
  ksi (ROP_34080): delta(5)-3-ketosteroid isomerase [K01822; EC 5.3.3.1]
  ROP_47800: hypothetical protein [K01822; EC 5.3.3.1]
  atpB (ROP_11880): ATP synthase subunit a [K02108]
  atpF (ROP_11860): ATP synthase subunit b [K02109]
  atpE (ROP_11870): ATP synthase subunit c [K02110]
  atpA (ROP_11840): ATP synthase alpha chain [K02111; EC 7.1.2.2, 7.2.2.1]
  atpD (ROP_11820): ATP synthase beta chain [K02112; EC 7.1.2.2, 7.2.2.1]
  atpH (ROP_11850): ATP synthase delta chain [K02113]
  atpC (ROP_11810): ATP synthase epsilon chain [K02114]
  atpG (ROP_11830): ATP synthase gamma chain [K02115]
  ctaD (ROP_00830): cytochrome c oxidase subunit I [K02274; EC 7.1.1.9]
  ctaD (ROP_41500): cytochrome c oxidase subunit I [K02274; EC 7.1.1.9]
  ctaD (ROP_64990): cytochrome c oxidase subunit I [K02274; EC 7.1.1.9]
  ROP_pROB01-02790: putative cytochrome c oxidase subunit I [K02274; EC 7.1.1.9]
  ctaC (ROP_08650): cytochrome c oxidase subunit II [K02275; EC 7.1.1.9]
  ctaE (ROP_08580): cytochrome c oxidase subunit III [K02276; EC 7.1.1.9]
  nagB (ROP_12490): glucosamine-6-phosphate deaminase [K02564; EC 3.5.99.6]
  ftsI (ROP_08220): peptidoglycan synthase FtsI [K03587; EC 3.4.16.4]
  ROP_02360: putative NADH dehydrogenase [K03885; EC 1.6.5.9]
  ndh (ROP_05240): NADH dehydrogenase [K03885; EC 1.6.5.9]
  ndh (ROP_10740): NADH dehydrogenase [K03885; EC 1.6.5.9]
  ROP_26960: putative oxidoreductase [K03885; EC 1.6.5.9]
  ROP_44240: putative NADH dehydrogenase [K03885; EC 1.6.5.9]
  ROP_44660: hypothetical membrane protein [K03885; EC 1.6.5.9]
  ROP_56330: putative NADH dehydrogenase [K03885; EC 1.6.5.9]
  ndh (ROP_70430): NADH dehydrogenase [K03885; EC 1.6.5.9]
  qcrC (ROP_08590): menaquinol-cytochrome c reductase cytochrome c subunit [K03889; EC 7.1.1.8]
  qcrA (ROP_08600): menaquinol-cytochrome c reductase iron-sulfur protein [K03890; EC 7.1.1.8]
  qcrB (ROP_08610): menaquinol-cytochrome c reductase cytochrome b subunit [K03891; EC 7.1.1.8]
  pbpA (ROP_35130): penicillin-binding protein PbpA [K05364]
  dac (ROP_63020): putative D-alanyl-D-alanine carboxypeptidase [K07258; EC 3.4.16.4]
  dac (ROP_43170): putative D-alanyl-D-alanine carboxypeptidase [K07259; EC 3.4.16.4, 3.4.21.-]
  ROP_23320: L-ornithine N5-oxygenase [K10531; EC 1.14.13.195, 1.14.13.196]
